Heme synthesis in Corynebacterium matruchotii ATCC 14266
Subsystem of AGORA2 Corynebacterium matruchotii ATCC 14266, a genome-scale metabolic model of Corynebacterium matruchotii ATCC 14266, version 2.01. It holds 10 reactions and 9 genes.

reaction | equation | compartment | EC | gene rule | PMID
G1SAT: glutamate-1-semialdehyde aminotransferase | L-Glutamate 1-semialdehyde <=> 5-Amino-4-oxopentanoate | cytosol | 5.4.3.8 | hemL | -
PPBNGS: Porphobilinogen Synthase | 2 5-Amino-4-oxopentanoate => 2 Water + proton + Porphobilinogen | cytosol | 4.2.1.24 | hemB | -
HMBS: Hydroxymethylbilane Synthase | Water + 4 Porphobilinogen => Hydroxymethylbilane + 4 Ammonium | cytosol | 2.5.1.61, 4.3.1.8 | hemC | -
UPP3S: Uroporphyrinogen-Iii Synthase | Hydroxymethylbilane => Water + Uroporphyrinogen III | cytosol | 4.2.1.75 | HMPREF0299_RS12760 | -
UPPDC1: Uroporphyrinogen Decarboxylase (Uroporphyrinogen Iii) | 4 proton + Uroporphyrinogen III => 4 Carbon dioxide + Coproporphyrinogen III | cytosol | 4.1.1.37 | hemE | -
CPPPGO: Coproporphyrinogen Oxidase (O2 Required) | Coproporphyrinogen III + 2 proton + O2 => 2 Carbon dioxide + 2 Water + Protoporphyrinogen IX | cytosol | 1.3.3.3 | hemW | -
PPPH: protoporphyrin hydrolase | 3 O2 + 2 Protoporphyrinogen IX => 6 Water + 2 Protoporphyrin | cytosol | 1.3.3.4 | HMPREF0299_RS00940 | -
FCLTc: Ferrochelatase, Cytosol | Fe2+ + Protoporphyrin => 2 proton + Protoheme | cytosol | - | HMPREF0299_RS05710 | -
HEMEOS: Heme O synthase | Farnesyl diphosphate + Water + Protoheme => Heme O + Diphosphate | cytosol | 2.5.1.- | HMPREF0299_RS05830 | -
UPPDC2b: uroporphyrinogen decarboxylase (uroporphyrinogen I) | UroporphyrinogenI + 4 proton => 4 Carbon dioxide + Coproporphyrinogen I | cytosol | 4.1.1.37 | hemE | -